2015_12_10_model (marichards/methanococcus): Pentose Phosphate Pathway
Organism: an organism or community that the file does not name
4 reactions and 4 genes.

- Sedoheptulose7-phosphate + Glyceraldehyde3-phosphate <=> D-Xylulose5-phosphate + ribose-5-phosphate in the cytosol. Sedoheptulose-7-phosphate:D-glyceraldehyde-3-phosphate (EC 2.2.1.1), encoded by mmp1113 or mmp1115. KEGG R01641.
- ribose-5-phosphate <=> D-Ribulose5-phosphate in the cytosol. D-Ribose-5-phosphate ketol-isomerase (EC 5.3.1.6), encoded by mmp1189. KEGG R01056.
- D-Ribulose5-phosphate <=> D-Xylulose5-phosphate in the cytosol. D-Ribulose-5-phosphate 3-epimerase (EC 5.1.3.1), encoded by mmp1114. KEGG R01529.
- D-fructose-6-phosphate + Glyceraldehyde3-phosphate <=> D-Xylulose5-phosphate + D-Erythrose4-phosphate in the cytosol. D-Fructose 6-phosphate:D-glyceraldehyde-3-phosphate glycolaldehyde (EC 2.2.1.1), encoded by mmp1113 or mmp1115. KEGG R01830.